One subsystem of AGORA2 Salmonella enterica subsp enterica serovar Enteritidis str 607307 6, a genome-scale metabolic model of Salmonella enterica subsp enterica serovar Enteritidis str 607307 6, version 2.01: 75 reactions and 42 genes.

1. 2,3-Cyclic UMP 3-nucleotidohydrolase, EC 3.1.4.16
   2,3-cyclic UMP(1-) + H2O → 3-UMP(2-) + H+  (cytosol)
   Genes: SEEE3076_RS38415
   MetaNetX MNXR34

2. 2,3-Cyclic CMP 3-nucleotidohydrolase, EC 3.1.4.16
   2,3-Cyclic CMP + H2O → 3-cmp + H+  (cytosol)
   Genes: SEEE3076_RS38415
   MetaNetX MNXR35

3. 2,3-Cyclic AMP 3-nucleotidohydrolase, EC 3.1.4.16
   2,3-Cyclic AMP + H2O → 3-AMP(2-) + H+  (cytosol)
   Genes: SEEE3076_RS38415
   MetaNetX MNXR36

4. 2,3-Cyclic GMP 3-nucleotidohydrolase, EC 3.1.4.16
   2,3-Cyclic GMP + H2O → 3-GMP + H+  (cytosol)
   Genes: SEEE3076_RS38415
   MetaNetX MNXR37

5. Adenylate Kinase, EC 2.7.4.3
   AMP + ATP ⇌ 2 ADP  (cytosol)
   Genes: 891413.3.1493_17.peg
   Rhea 12976; KEGG R00127; MetaNetX MNXR95450

6. adenylate kinase (Inorganic triphosphate), EC 2.7.4.3
   AMP + triphosphate(5-) ⇌ ADP + Diphosphate  (cytosol)
   Genes: SEEE3076_RS31270
   MetaNetX MNXR480

7. Adentylate Kinase (GTP), EC 2.7.4.10, 2.7.4.4
   AMP + GTP ⇌ ADP + GDP  (cytosol)
   Genes: 891413.3.1493_17.peg
   MetaNetX MNXR95452

8. Adenylate Cyclase, EC 4.6.1.1
   ATP → 3,5-cyclic AMP(1-) + Diphosphate  (cytosol)
   Genes: (SEEE3076_RS27105 or SEEE3076_RS44515) or (SEEE3076_RS27105 or SEEE3076_RS44515)
   Rhea 15392; KEGG R00089; MetaNetX MNXR95444

9. ADPribose Diphosphatase, EC 3.6.1.13
   ADPribose + H2O → AMP + 2 H+ + alpha-D-Ribose 5-phosphate  (cytosol)
   Genes: SEEE3076_RS44595
   MetaNetX MNXR95480

10. AMP nucleosidase, EC 3.2.2.4
   AMP + H2O → Adenine + alpha-D-Ribose 5-phosphate  (cytosol)
   Genes: SEEE3076_RS27535
   MetaNetX MNXR68363

11. Purine-Nucleoside Phosphorylase (Adenosine), EC 2.4.2.1
   Adenosine + phosphate ⇌ Adenine + alpha-D-Ribose 1-phosphate  (cytosol)
   Genes: SEEE3076_RS26490 or SEEE3076_RS29505
   Rhea 27645; KEGG R01561; MetaNetX MNXR103343

12. Purine-Nucleoside Phosphorylase (Xanthosine), EC 2.4.2.-, 2.4.2.1
   phosphate + xanthosine ⇌ alpha-D-Ribose 1-phosphate + Xanthine  (cytosol)
   Genes: SEEE3076_RS26490 or SEEE3076_RS29505
   Rhea 27641; KEGG R02297; MetaNetX MNXR103349

13. Ap4A hydrolase, EC 3.6.1.41
   P(1),P(4)-bis(5-adenosyl) tetraphosphate(4-) + H2O → 2 ADP + 2 H+  (cytosol)
   Genes: SEEE3076_RS25855
   MetaNetX MNXR734

14. 3, 5-Bisphosphate Nucleotidase, EC 3.1.3.7, 3.1.3.97
   H2O + adenosine 3,5-bismonophosphate(4-) → AMP + phosphate  (cytosol)
   Genes: SEEE3076_RS38410
   Rhea 10043; KEGG R00188; MetaNetX MNXR96321

15. ATPcytidine 5-Phosphotransferase, EC 2.7.1.213, 2.7.1.48
   ATP + Cytidine → ADP + CMP + H+  (cytosol)
   Genes: SEEE3076_RS28105
   Rhea 24677; KEGG R00513; MetaNetX MNXR97041

16. cytidine kinase (GTP), EC 2.7.1.213, 2.7.1.48
   Cytidine + GTP → CMP + GDP + H+  (cytosol)
   Genes: SEEE3076_RS28105
   Rhea 28165; KEGG R00517; MetaNetX MNXR97042

17. Cytidylate Kinase (CMP), EC 2.7.4.14, 2.7.4.25
   ATP + CMP ⇌ ADP + CDP  (cytosol)
   Genes: SEEE3076_RS42160
   Rhea 11603; KEGG R00512; MetaNetX MNXR97047

18. adenylate kinase (CTP)
   AMP + CTP ⇌ ADP + CDP  (cytosol)
   Genes: 891413.3.1493_17.peg

19. Nucleoside-Diphosphate Kinase (ATP:CDP), EC 2.7.4.6
   ATP + CDP ⇌ ADP + CTP  (cytosol)
   Genes: SEEE3076_RS30015
   Rhea 25240; KEGG R00570; MetaNetX MNXR101936

20. dCTP deaminase, EC 3.5.4.13
   CTP + H2O + H+ → Ammonium + UTP  (cytosol)
   Genes: SEEE3076_RS28100
   MetaNetX MNXR82167

21. CTP Synthase (NH3), EC 6.3.4.2
   ATP + Ammonium + UTP → ADP + CTP + 2 H+ + phosphate  (cytosol)
   Genes: SEEE3076_RS45785
   Rhea 16600; KEGG R00571; MetaNetX MNXR96944

22. ribonucleoside-triphosphate reductase (CTP), EC 1.17.4.2
   CTP + Reduced thioredoxin → dCTP + H2O + Oxidized thioredoxin  (cytosol)
   Genes: SEEE3076_RS38270
   KEGG R02022; MetaNetX MNXR104076

23. adenylate kinase (dCTP)
   AMP + dCTP ⇌ ADP + dCDP  (cytosol)
   Genes: 891413.3.1493_17.peg

24. Cytidylate Kinase (dCMP), EC 2.7.4.13, 2.7.4.14, 2.7.4.25
   ATP + dCMP ⇌ ADP + dCDP  (cytosol)
   Genes: SEEE3076_RS42160
   Rhea 25097; KEGG R01665; MetaNetX MNXR97053

25. Nucleoside-Diphosphate Kinase (ATP:dCDP), EC 2.7.4.6
   ATP + dCDP ⇌ ADP + dCTP  (cytosol)
   Genes: SEEE3076_RS30015
   Rhea 27681; KEGG R02326; MetaNetX MNXR101939

26. dCTP deaminase, EC 3.5.4.13
   dCTP + H2O + H+ → dUTP + Ammonium  (cytosol)
   Genes: SEEE3076_RS28100
   Rhea 22683; KEGG R02325; MetaNetX MNXR97201

27. adenylate kinase (dUTP)
   AMP + dUTP ⇌ ADP + dUDP  (cytosol)
   Genes: 891413.3.1493_17.peg

28. Nucleoside-Diphosphate Kinase (ATP:dUDP), EC 2.7.4.6
   ATP + dUDP ⇌ ADP + dUTP  (cytosol)
   Genes: SEEE3076_RS30015
   Rhea 28585; KEGG R02331; MetaNetX MNXR101938

29. UTPcytidine 5-phosphotransferase, EC 2.7.1.48
   Cytidine + UTP → CMP + H+ + UDP  (cytosol)
   Genes: SEEE3076_RS28105
   MetaNetX MNXR73672

30. Nucleoside-Diphosphate Kinase (ATP:UDP), EC 2.7.4.6
   ATP + UDP ⇌ ADP + UTP  (cytosol)
   Genes: 891413.3.1220_16.peg
   Rhea 25101; KEGG R00156; MetaNetX MNXR101935

31. ribonucleoside-triphosphate reductase (UTP), EC 1.17.4.2
   Reduced thioredoxin + UTP → dUTP + H2O + Oxidized thioredoxin  (cytosol)
   Genes: SEEE3076_RS38270
   KEGG R02023; MetaNetX MNXR104079

32. Uridine triphosphate:AMP phosphotransferase, EC 2.7.4.10
   AMP + UTP ⇌ ADP + UDP  (cytosol)
   Genes: 891413.3.1493_17.peg
   MetaNetX MNXR73615

33. Ribonucleoside-Diphosphate Reductase (CDP), EC 1.17.4.1
   CDP + Reduced thioredoxin → dCDP + H2O + Oxidized thioredoxin  (cytosol)
   Genes: SEEE3076_RS28760 or (SEEE3076_RS42940 and SEEE3076_RS42930 and SEEE3076_RS42935) or SEEE3076_RS28755
   KEGG R02024; MetaNetX MNXR104064

34. Deoxyguanylate Kinase (dGMP:ATP), EC 2.7.4.12, 2.7.4.13, 2.7.4.8
   ATP + dGMP ⇌ ADP + dGDP  (cytosol)
   Genes: SEEE3076_RS42555
   Rhea 12700; KEGG R02090; MetaNetX MNXR97320

35. adenylate kinase (dGTP)
   AMP + dGTP ⇌ ADP + dGDP  (cytosol)
   Genes: 891413.3.1493_17.peg

36. Nucleoside-Diphosphate Kinase (ATP:dGDP), EC 2.7.4.6
   ATP + dGDP ⇌ ADP + dGTP  (cytosol)
   Genes: SEEE3076_RS30015
   Rhea 27693; KEGG R01857; MetaNetX MNXR96118

37. Deoxyuridine Kinase (ATP:Deoxyuridine), EC 2.7.1.145, 2.7.1.21
   ATP + Deoxyuridine → ADP + dUMP + H+  (cytosol)
   Genes: SEEE3076_RS34385
   Rhea 28209; KEGG R02099; MetaNetX MNXR97817

38. Thymidylate Synthase, EC 2.1.1.45
   dUMP + 5,10-Methylenetetrahydrofolate → 7,8-Dihydrofolate + dTMP  (cytosol)
   Genes: 891413.3.4586_20.peg
   KEGG R02101; MetaNetX MNXR104889

39. DTMP Kinase, EC 2.7.4.12, 2.7.4.13, 2.7.4.9
   ATP + dTMP → ADP + dTDP  (cytosol)
   Genes: SEEE3076_RS37200
   Rhea 13520; KEGG R02094; MetaNetX MNXR97804

40. adenylate kinase (dTTP)
   AMP + dTTP ⇌ ADP + dTDP  (cytosol)
   Genes: 891413.3.1493_17.peg

41. Nucleoside-Diphosphate Kinase (ATP:dTDP), EC 2.7.4.6
   ATP + dTDP ⇌ ADP + dTTP  (cytosol)
   Genes: SEEE3076_RS30015
   Rhea 27685; KEGG R02093; MetaNetX MNXR101937

42. Deoxyuridine Phosphorylase, EC 2.4.2.1, 2.4.2.2, 2.4.2.3, 2.4.2.4
   Deoxyuridine + phosphate ⇌ 2-Deoxy-D-ribose 1-phosphate + uracil  (cytosol)
   Genes: SEEE3076_RS26490
   Rhea 22827; KEGG R02484; MetaNetX MNXR97818

43. guanosine-5-triphosphate,3-diphosphate diphosphatase, EC 3.6.1.40
   Guanosine 3-diphosphate 5-triphosphate + H2O → H+ + phosphate + Guanosine 3,5-bis(diphosphate)  (cytosol)
   Genes: SEEE3076_RS26980
   MetaNetX MNXR69191

44. guanosine-3,5-bis(diphosphate) 3-diphosphatase, EC 3.1.7.2
   H2O + Guanosine 3,5-bis(diphosphate) → GDP + Diphosphate  (cytosol)
   Genes: SEEE3076_RS45740 or SEEE3076_RS42545
   MetaNetX MNXR69771

45. Inosine hydrolase, EC 3.2.2.8
   H2O + Inosine → Hypoxanthine + D-ribose  (cytosol)
   Genes: SEEE3076_RS26110
   MetaNetX MNXR69281

46. Nucleoside-Diphosphate Kinase (ATP:GDP), EC 2.7.4.6
   ATP + GDP ⇌ ADP + GTP  (cytosol)
   Genes: SEEE3076_RS30015
   Rhea 27689; KEGG R00330; MetaNetX MNXR96119

47. 5-Nucleotidase (dAMP), EC 3.1.3.5, 3.1.3.89
   dAMP(2-) + H2O → 2-deoxyadenosine + phosphate  (cytosol)
   Genes: SEEE3076_RS26200 or SEEE3076_RS32480
   Rhea 29374; KEGG R02088; MetaNetX MNXR102036

48. Deoxyadenosine Deaminase, EC 3.5.4.4
   2-deoxyadenosine + H2O + H+ → Deoxyinosine + Ammonium  (cytosol)
   Genes: SEEE3076_RS35890
   Rhea 28193; KEGG R02556; MetaNetX MNXR97076

49. 5-Nucleotidase (AMP), EC 3.1.3.5
   AMP + H2O → Adenosine + phosphate  (cytosol)
   Genes: SEEE3076_RS32480 or SEEE3076_RS26200
   Rhea 29378; KEGG R00183; MetaNetX MNXR102037

50. 5-Nucleotidase (dGMP), EC 3.1.3.5, 3.1.3.89
   dGMP + H2O → Deoxyguanosine + phosphate  (cytosol)
   Genes: SEEE3076_RS32480 or SEEE3076_RS26200
   Rhea 29382; KEGG R01968; MetaNetX MNXR102038

51. Ribonucleoside-Diphosphate Reductase (ADP), EC 1.17.4.1
   ADP + Reduced thioredoxin → dADP + H2O + Oxidized thioredoxin  (cytosol)
   Genes: SEEE3076_RS28760 or (SEEE3076_RS42940 and SEEE3076_RS42930 and SEEE3076_RS42935) or SEEE3076_RS28755
   KEGG R02017; MetaNetX MNXR104060

52. adenylate kinase (dATP)
   AMP + dATP ⇌ ADP + dADP  (cytosol)
   Genes: 891413.3.1493_17.peg

53. guanylate kinase (GMPdATP), EC 2.7.4.8
   dATP + GMP ⇌ dADP + GDP  (cytosol)
   Genes: SEEE3076_RS42555
   MetaNetX MNXR69139

54. Nucleoside-Diphosphate Kinase (ATP:dADP), EC 2.7.4.6
   ATP + dADP ⇌ ADP + dATP  (cytosol)
   Genes: SEEE3076_RS30015
   Rhea 27677; KEGG R01137; MetaNetX MNXR101940

55. ATP:AMP Phosphotransferase Ec:2.7.4.11
   ATP + dAMP(2-) ⇌ ADP + dADP  (cytosol)
   Genes: SEEE3076_RS31270
   MetaNetX MNXR68634

56. Ribonucleoside-Diphosphate Reductase (GDP), EC 1.17.4.1
   GDP + Reduced thioredoxin → dGDP + H2O + Oxidized thioredoxin  (cytosol)
   Genes: SEEE3076_RS28760 or (SEEE3076_RS42940 and SEEE3076_RS42930 and SEEE3076_RS42935) or SEEE3076_RS28755
   KEGG R02019; MetaNetX MNXR104062

57. Ribonucleoside-Diphosphate Reductase (UDP), EC 1.17.4.1
   Reduced thioredoxin + UDP → dUDP + H2O + Oxidized thioredoxin  (cytosol)
   Genes: SEEE3076_RS28760 or (SEEE3076_RS42935 and SEEE3076_RS42940 and SEEE3076_RS42930) or SEEE3076_RS28755
   KEGG R02018; MetaNetX MNXR104066

58. ribonucleoside-triphosphate reductase (ATP), EC 1.17.4.2
   ATP + Reduced thioredoxin → dATP + H2O + Oxidized thioredoxin  (cytosol)
   Genes: SEEE3076_RS38270
   KEGG R02014; MetaNetX MNXR104070

59. ribonucleoside-triphosphate reductase (GTP), EC 1.17.4.2
   GTP + Reduced thioredoxin → dGTP + H2O + Oxidized thioredoxin  (cytosol)
   Genes: SEEE3076_RS38270
   KEGG R02020; MetaNetX MNXR104073

60. Sulfate Adenylyltransferase, EC 2.7.7.4
   ATP + H+ + sulfate → 5-adenylyl sulfate(2-) + Diphosphate  (cytosol)
   Genes: 891413.3.4666_10.peg or 891413.3.4667_9.peg
   KEGG R00529; MetaNetX MNXR104240

61. Adenylyl-Sulfate Kinase, EC 2.7.1.25
   5-adenylyl sulfate(2-) + ATP → ADP + H+ + Phosphoadenosine phosphosulfate  (cytosol)
   Genes: 891413.3.4668.peg
   Rhea 24155; KEGG R00509; MetaNetX MNXR95159

62. Thymidine Kinase (ATP:Thymidine), EC 2.7.1.145, 2.7.1.21
   ATP + Thymidine → ADP + dTMP + H+  (cytosol)
   Genes: SEEE3076_RS34385
   KEGG R01567; MetaNetX MNXR104885

63. uridylate kinase (UMP), EC 2.7.4.22
   ATP + UMP → ADP + UDP  (cytosol)

64. Adenylosuccinate Synthase, EC 6.3.4.4
   L-aspartate + GTP + IMP → N6-(1,2-Dicarboxyethyl)-AMP + GDP + 2 H+ + phosphate  (cytosol)
   Genes: 891413.3.3080.peg
   Rhea 15756; KEGG R01135; MetaNetX MNXR95495

65. ITPcytidine 5-phosphotransferase, EC 2.7.4.14
   Cytidine + ITP(3-) → CMP + H+ + IDP(3-)  (cytosol)
   Genes: SEEE3076_RS42160
   MetaNetX MNXR73711

66. Nucleoside-Diphosphate Kinase (ATP:IDP), EC 2.7.4.6
   ATP + IDP(3-) ⇌ ADP + ITP(3-)  (cytosol)
   Genes: SEEE3076_RS30015
   Rhea 30350; KEGG R00722; MetaNetX MNXR101941

67. Guanylate Kinase (GMP:ATP), EC 2.7.4.8
   ATP + GMP ⇌ ADP + GDP  (cytosol)
   Genes: SEEE3076_RS42555
   Rhea 20783; KEGG R00332; MetaNetX MNXR100144

68. GMP Reductase, EC 1.7.1.7
   GMP + 2 H+ + NADPH → IMP + NADP+ + Ammonium  (cytosol)
   Genes: 891413.3.276.peg
   Rhea 17188; KEGG R01134; MetaNetX MNXR100382

69. IMP Dehydrogenase, EC 1.1.1.205
   H2O + IMP + NAD+ → H+ + NADH + Xanthosine 5-phosphate  (cytosol)
   Genes: 891413.3.1202_19.peg
   Rhea 11711; KEGG R01130; MetaNetX MNXR100830

70. GMP Synthase, EC 6.3.5.2
   ATP + L-glutamine + H2O + Xanthosine 5-phosphate → AMP + L-glutamate + GMP + 2 H+ + Diphosphate  (cytosol)
   Genes: 891413.3.1203_17.peg
   Rhea 11683; KEGG R01231; MetaNetX MNXR100384

71. 5-Nucleotidase (GMP), EC 3.1.3.5
   GMP + H2O → Guanosine + phosphate  (cytosol)
   Genes: SEEE3076_RS32480 or SEEE3076_RS26200
   Rhea 27717; KEGG R01227; MetaNetX MNXR100381

72. Guanosine ribohydrolase, EC 3.2.2.1
   Guanosine + H2O → Guanine + D-ribose  (cytosol)
   Genes: SEEE3076_RS26110
   MetaNetX MNXR69180

73. guanosine kinase, EC 2.7.1.73
   ATP + Guanosine → ADP + GMP + H+  (cytosol)
   Genes: SEEE3076_RS31255
   MetaNetX MNXR2817

74. 5-Nucleotidase (XMP), EC 3.1.3.5
   H2O + Xanthosine 5-phosphate → phosphate + xanthosine  (cytosol)
   Genes: SEEE3076_RS32480 or SEEE3076_RS26200
   Rhea 28533; KEGG R02719; MetaNetX MNXR102029

75. Xanthosine hydrolase, EC 3.2.2.8
   H2O + xanthosine → D-ribose + Xanthine  (cytosol)
   Genes: SEEE3076_RS26110
   MetaNetX MNXR70077

Subsystem: Nucleotide interconversion